Pyrimidine metabolism in Fructilactobacillus florum
Subsystem of Lactobacillus florum 8D (Tjmoutinho/Lactobacillus), a genome-scale metabolic model of Fructilactobacillus florum. It holds 38 reactions and 33 genes.
The model file names no subsystems; reactions are grouped by the subsystem or pathway that their identifiers have in BiGG, VMH, KEGG or MetaCyc, so a group may be only a fragment of its pathway.

reaction | equation | compartment | EC | gene rule | PMID
ATP:CMP phosphotransferase | ATP + CMP + H+ <-> ADP + CDP | cytosol | 2.7.4.14, 2.7.4.25 | 1221538_._3_._peg_._137 | -
2'-Deoxycytidine diphosphate:oxidized-thioredoxin 2'-oxidoreductase | CDP + trdrd -> H2O + dCDP + trdox | cytosol | 1.17.4.1 | 1221538_._3_._peg_._394 and 1221538_._3_._peg_._772 and 1221538_._3_._peg_._773 | -
ATP:dCMP phosphotransferase | ATP + H+ + dCMP <-> ADP + dCDP | cytosol | 2.7.4.14, 2.7.4.25 | 1221538_._3_._peg_._137 | -
NADPH:oxidized-thioredoxin oxidoreductase | NADPH + H+ + trdox <-> NADP + trdrd | cytosol | 1.6.4.5, 1.8.1.9 | 1221538_._3_._peg_._362 or 1221538_._3_._peg_._810 | -
2'-Deoxyuridine 5'-diphosphate:oxidized-thioredoxin 2'-oxidoreductase | UDP + trdrd -> H2O + dUDP + trdox | cytosol | 1.17.4.1 | 1221538_._3_._peg_._394 and 1221538_._3_._peg_._772 and 1221538_._3_._peg_._773 | -
ATP:dUMP phosphotransferase | ATP + H+ + dUMP <-> ADP + dUDP | cytosol | 2.7.4.4, 2.7.4.9 | 1221538_._3_._peg_._966 | -
Cytosine aminohydrolase | H2O + H+ + Cytosine -> NH3 + Uracil | cytosol | 3.5.4.1 | 1221538_._3_._peg_._715 | -
uracil hydro-lyase (adding D-ribose 5-phosphate;pseudouridine-5'-phosphate-forming) | Uracil + ribose-5-phosphate -> H2O + Pseudouridine 5'-phosphate | cytosol | 3.2.-.-, 4.2.1.70 | (1221538_._3_._peg_._290 or 1221538_._3_._peg_._457) and 1221538_._3_._peg_._142 | -
UMP:diphosphate phospho-alpha-D-ribosyltransferase | Uracil + PRPP -> PPi + H+ + UMP | cytosol | 2.4.2.9 | 1221538_._3_._peg_._1188 and 1221538_._3_._peg_._458 | -
GTP:uridine 5'-phosphotransferase | GTP + Uridine <-> GDP + H+ + UMP | cytosol | 2.7.1.48 | 1221538_._3_._peg_._943 | -
ATP:UMP phosphotransferase | ATP + H+ + UMP <-> ADP + UDP | cytosol | 2.7.4.14, 2.7.4.22, 2.7.4.4 | 1221538_._3_._peg_._641 or 1221538_._3_._peg_._966 | -
ATP:uridine 5'-phosphotransferase | ATP + Uridine <-> ADP + H+ + UMP | cytosol | 2.7.1.48 | 1221538_._3_._peg_._943 | -
ITP:uridine 5'-phosphotransferase | ITP + Uridine <-> H+ + IDP + UMP | cytosol | 2.7.1.48 | 1221538_._3_._peg_._943 | -
ITP:cytidine 5'-phosphotransferase | ITP + Cytidine <-> CMP + H+ + IDP | cytosol | 2.7.1.48 | 1221538_._3_._peg_._137 | -
dCMP aminohydrolase | H2O + H+ + dCMP -> NH3 + dUMP | cytosol | 3.5.4.12 | 1221538_._3_._peg_._1116 | -
ATP:deoxyuridine 5'-phosphotransferase | ATP + Deoxyuridine <-> ADP + H+ + dUMP | cytosol | 2.7.1.21 | 1221538_._3_._peg_._1183 | -
5,10-Methylenetetrahydrofolate:dUMP C-methyltransferase | 5-10-Methylenetetrahydrofolate + dUMP -> dTMP + Dihydrofolate | cytosol | 2.1.1.45 | 1221538_._3_._peg_._505 | -
ATP:thymidine 5'-phosphotransferase | ATP + Thymidine <-> ADP + H+ + dTMP | cytosol | 2.7.1.21 | 1221538_._3_._peg_._1183 | -
ATP:dTMP phosphotransferase | ATP + H+ + dTMP <-> ADP + dTDP | cytosol | 2.7.4.12, 2.7.4.13, 2.7.4.9 | 1221538_._3_._peg_._782 | -
5,10-methylenetetrahydrofolate,NADPH:dUMP C-methyltransferase | FAD + H+ + Tetrahydrofolate + dTMP -> 5-10-Methylenetetrahydrofolate + dUMP + FADH2 | cytosol | 2.1.1.148 | - | -
dCTP aminohydrolase (dUMP-forming) | PPi + NH3 + H+ + dUMP -> 2 H2O + dCTP | cytosol | 3.5.4.30 | - | -
(S)-Dihydroorotate amidohydrolase | H2O + S-Dihydroorotate <-> H+ + N-Carbamoyl-L-aspartate | cytosol | 3.5.2.3 | 1221538_._3_._peg_._875 | -
GTP:cytidine 5'-phosphotransferase | GTP + Cytidine <-> GDP + CMP + H+ | cytosol | 2.7.1.-, 2.7.1.48 | 1221538_._3_._peg_._943 | -
2',3'-Cyclic CMP 3'-nucleotidohydrolase | H2O + 2',3'-Cyclic CMP -> H+ + 3'-CMP | cytosol | 3.1.4.16 | 1221538_._3_._peg_._367 or 1221538_._3_._peg_._4 | -
2',3'-Cyclic UMP 3'-nucleotidohydrolase | H2O + 2',3'-Cyclic UMP -> H+ + 3'-UMP | cytosol | 3.1.4.16 | 1221538_._3_._peg_._367 or 1221538_._3_._peg_._4 | -
UTP:L-glutamine amido-ligase (ADP-forming) | H2O + ATP + L-Glutamine + UTP -> ADP + Phosphate + L-Glutamate + CTP + 2 H+ | cytosol | 6.3.4.2 | 1221538_._3_._peg_._685 or 1221538_._3_._peg_._9 | -
UTP:ammonia ligase(ADP-forming) | ATP + NH3 + UTP <-> ADP + Phosphate + CTP + 2 H+ | cytosol | 6.3.4.2 | 1221538_._3_._peg_._685 or 1221538_._3_._peg_._9 | -
5-Methylcytosine aminohydrolase | H2O + H+ + 5-Methylcytosine -> NH3 + Thymine | cytosol | 3.5.4.1 | 1221538_._3_._peg_._715 | -
hydrogen-carbonate:L-glutamine amido-ligase (ADP-forming, carbamate-phosphorylating) | H2O + 2 ATP + L-Glutamine + H2CO3 -> 2 ADP + Phosphate + L-Glutamate + 2 H+ + Carbamoylphosphate | cytosol | 6.3.5.5 | (1221538_._3_._peg_._320 or 1221538_._3_._peg_._459) and 1221538_._3_._peg_._321 | -
Carbamoyl-phosphate:L-aspartate carbamoyltransferase | L-Aspartate + Carbamoylphosphate -> Phosphate + H+ + N-Carbamoyl-L-aspartate | cytosol | 2.1.3.2 | 1221538_._3_._peg_._874 | -
ATP:cytidine 5'-phosphotransferase | ATP + Cytidine <-> ADP + CMP + H+ | cytosol | 2.7.1.-, 2.7.1.213, 2.7.1.48 | 1221538_._3_._peg_._943 | -
UTP:cytidine 5'-phosphotransferase | UTP + Cytidine <-> UDP + CMP + H+ | cytosol | 2.7.1.48 | 1221538_._3_._peg_._943 | -
Deoxycytidine aminohydrolase | H2O + H+ + Deoxycytidine -> NH3 + Deoxyuridine | cytosol | 3.5.4.14, 3.5.4.5 | 1221538_._3_._peg_._960 | -
(S)-dihydroorotate:fumarate oxidoreductase | O2 + S-Dihydroorotate -> H2O2 + Orotate | cytosol | 1.3.3.1, 1.3.98.1 | 1221538_._3_._peg_._873 | -
Orotidine-5'-phosphate:diphosphate phospho-alpha-D-ribosyl-transferase | PRPP + Orotate -> PPi + H+ + Orotidylic acid | cytosol | 2.4.2.10 | 1221538_._3_._peg_._427 | -
orotidine-5'-phosphate carboxy-lyase (UMP-forming) | H+ + Orotidylic acid -> CO2 + UMP | cytosol | 4.1.1.23 | 1221538_._3_._peg_._426 | -
Cytidine aminohydrolase | H2O + H+ + Cytidine -> NH3 + Uridine | cytosol | 3.5.4.5 | 1221538_._3_._peg_._960 | -
dUTP nucleotidohydrolase | H2O + dUTP -> PPi + 2 H+ + dUMP | cytosol | 3.6.1.19, 3.6.1.23 | 1221538_._3_._peg_._756 | -